One subsystem of Lactobacillus plantarum strain PC520 (Tjmoutinho/Lactobacillus), a genome-scale metabolic model of Lactiplantibacillus plantarum: 3 reactions and 1 gene.
The model file names no subsystems; reactions are grouped by the subsystem or pathway that their identifiers have in BiGG, VMH, KEGG or MetaCyc, so a group may be only a fragment of its pathway.

- 2-Oxoglutarate + L-Isoleucine ⇌ L-Glutamate + 3MOP in the cytosol. L-Isoleucine:2-oxoglutarate aminotransferase (EC 2.6.1.42), encoded by 1590_._601_._peg_._2583.
- 2-Oxoglutarate + L-Valine ⇌ L-Glutamate + 3-Methyl-2-oxobutanoate in the cytosol. L-Valine:2-oxoglutarate aminotransferase (EC 2.6.1.42, 2.6.1.6), encoded by 1590_._601_._peg_._2583.
- 2-Oxoglutarate + L-Leucine ⇌ L-Glutamate + 4MOP in the cytosol. L-Leucine:2-oxoglutarate aminotransferase (EC 2.6.1.42, 2.6.1.6, 2.6.1.67), encoded by 1590_._601_._peg_._2583.

Subsystem: Valine, leucine and isoleucine degradation